One subsystem of AGORA2 Streptococcus mutans SA41, a genome-scale metabolic model of Streptococcus mutans SA41, version 2.01: 4 reactions and 6 genes.

1. glucosyltransferase III (LPS core synthesis), EC 2.4.1.-
   glucosyl-galactosyl-glucosyl-inner core oligosaccharide lipid A + UDPglucose => glucosyl-glucosyl-galactosyl-glucosyl-inner core oligosaccharide lipid A + H+ + UDP  (cytosol)
   Genes: SMU104_RS08300
   MetaNetX MNXR69159

2. Glucosyltransferase IV, reversible, EC 2.4.1.-
   phosphate + Sucrose <=> D-Fructose + D-Glucose 1-phosphate  (cytosol)
   Genes: WP_002266725.1 or SMU104_RS08370
   MetaNetX MNXR79288

3. 3-deoxy-manno-octulosonate cytidylyltransferase, EC 2.7.7.38
   CTP + 3-Deoxy-D-manno-2-octulosonate => CMP-3-deoxy-D-manno-octulosonate + Diphosphate  (cytosol)
   Genes: I6L88_RS00795 or SMU104_RS04360
   MetaNetX MNXR69298

4. dTDP-4-dehydrorhamnose reductase, reversible, EC 1.1.1.133
   dTDP-4-dehydro-6-deoxy-L-mannose(2-) + H+ + NADPH <=> dTDP-L-rhamnose + NADP+  (cytosol)
   Genes: SMU104_RS03360 or SMU104_RS03360
   MetaNetX MNXR69950

Subsystem: Lipopolysaccharide biosynthesis